Galactose metabolism in Variovorax paradoxus EPS
Subsystem of Variovorax_paradoxus_EPS_SEED_model (yw595/SEED), a genome-scale metabolic model of Variovorax paradoxus EPS. It holds 4 reactions and 10 genes.
The model file names no subsystems; reactions are grouped by the subsystem or pathway that their identifiers have in BiGG, VMH, KEGG or MetaCyc, so a group may be only a fragment of its pathway.

1. ATP:D-tagatose-6-phosphate 1-phosphotransferase, EC 2.7.1.144
   ATP + D-Tagatose 6-phosphate <-> ADP + D-Tagatose 1,6-biphosphate  (cytosol)
   Genes: peg.478

2. ATP:2-dehydro-3-deoxy-galactonokinase, EC 2.7.1.178, 2.7.1.58
   ATP + 2-Dehydro-3-deoxy-D-galactonate <-> ADP + 2-Dehydro-3-deoxy-D-galactonate 6-phosphate  (cytosol)
   Genes: peg.4310

3. 2-Dehydro-3-deoxy-D-galactonate-6-phosphate, EC 4.1.2.21, 4.1.2.55
   2-Dehydro-3-deoxy-D-galactonate 6-phosphate <-> Pyruvate + Glyceraldehyde3-phosphate  (cytosol)
   Genes: peg.4311

4. UDPglucose 4-epimerase, EC 5.1.3.2
   UDP-glucose <-> UDP-galactose  (cytosol)
   Genes: (peg.4109) or (peg.2910) or (peg.1945) or (peg.3094) or (peg.803) or (peg.3084) or (peg.798)

Genes: peg.478, peg.4311, peg.4310, peg.4109, peg.2910, peg.1945, peg.3094, peg.803, peg.3084, peg.798